Citrate cycle (TCA cycle) in Sporobacter termitidis
Subsystem of 44749.0 (lanl/friendlyNets), a genome-scale metabolic model of Sporobacter termitidis. It holds 8 reactions and 10 genes.
The model file names no subsystems; reactions are grouped by the subsystem or pathway that their identifiers have in BiGG, VMH, KEGG or MetaCyc, so a group may be only a fragment of its pathway.

- ATP + Pyruvate + H2CO3 => ADP + Phosphate + Oxaloacetate + H+ in the cytosol. Pyruvate:carbon-dioxide ligase (ADP-forming) (EC 6.4.1.1), encoded by SHI06372.1.
- H2O + Acetyl-CoA + Oxaloacetate => CoA + H+ + Citrate in the cytosol. acetyl-CoA:oxaloacetate C-acetyltransferase (thioester-hydrolysing) (EC 2.3.3.1, 2.3.3.16, 2.3.3.3), encoded by SHH51737.1 or SHI23271.1.
- Citrate <=> H2O + cis-Aconitate in the cytosol. citrate hydro-lyase (cis-aconitate-forming) (EC 4.2.1.3, 4.2.1.4), encoded by SHH92013.1.
- Isocitrate <=> cis-Aconitate + H2O in the cytosol. isocitrate hydro-lyase (cis-aconitate-forming) (EC 4.2.1.3), encoded by SHH92013.1.
- L-Malate <=> H2O + Fumarate in the cytosol. (S)-malate hydro-lyase (fumarate-forming) (EC 4.2.1.2), encoded by SHI05830.1 or SHH72665.1.
- Isocitrate + NADP <=> NADPH + H+ + Oxalosuccinate in the cytosol. Isocitrate:NADP+ oxidoreductase (decarboxylating) (EC 1.1.1.42), encoded by SHH92032.1.
- Oxalosuccinate + H+ => 2-Oxoglutarate + CO2 in the cytosol. oxalosuccinate carboxy-lyase (2-oxoglutarate-forming) (EC 1.1.1.42, 4.1.1.-), encoded by SHH92032.1.
- CoA + 2-Oxoglutarate + 2 Oxidizedferredoxin => CO2 + H+ + Succinyl-CoA + 2 Reducedferredoxin in the cytosol. 2-oxoglutarate:ferredoxin oxidoreductase (decarboxylating) (EC 1.2.7.3), encoded by SHI19856.1 or SHI19845.1 or SHI19850.1.

Genes: SHH92032.1, SHI06372.1, SHI05830.1, SHH72665.1, SHH92013.1, SHH51737.1, SHI23271.1, SHI19856.1, SHI19845.1, SHI19850.1